AGORA2 Streptococcus pneumoniae 5185 06: Galactose metabolism
Organism: Streptococcus pneumoniae 5185 06
10 reactions and 14 genes.

- H2O + Lactose 6-phosphate <=> 6-Phospho-D-galactose + D-glucose in the cytosol. 6-phospho-beta-galactosidase (EC 3.2.1.85), no gene assigned.
- H2O + Lactose 6-phosphate <=> 6-Phospho-D-galactose + beta D-glucose in the cytosol. 6-phospho-beta-galactosidase (EC 3.2.1.85), encoded by SPAR127_RS05535 or SPAR127_RS07685. MetaNetX MNXR59466.
- 6-Phospho-D-galactose <=> D-Tagatose 6-phosphate in the cytosol. galactose-6-phosphate isomerase (EC 5.3.1.26), encoded by SPAR127_RS07720 or SPAR127_RS07715. MetaNetX MNXR55526.
- H2O + Lactose => D-Galactose + D-glucose in the cytosol. b-galactosidase (EC 3.2.1.23), encoded by SPAR127_RS06250 or SPAR127_RS03670. MetaNetX MNXR93705.
- ATP + D-Galactose => ADP + D-galactopyranose 1-phosphate + H+ in the cytosol. Galactokinase (EC 2.7.1.6), encoded by SPAR127_RS11570. MetaNetX MNXR32659.
- D-galactopyranose 1-phosphate + H+ + UTP <=> Diphosphate + UDP-D-galactose(2-) in the cytosol. Galactose-1-Phosphate Uridylyltransferase (EC 2.7.7.10, 2.7.7.64), encoded by SPAR127_RS11565 or SPAR127_RS11475. Rhea 14212; KEGG R00502; MetaNetX MNXR100014.
- UDPglucose <=> UDP-D-galactose(2-) in the cytosol. UDPglucose 4-Epimerase (EC 5.1.3.2), encoded by SPAR127_RS11470 or SPAR127_RS10485 or SPAR127_RS11635. KEGG R00291; MetaNetX MNXR105057.
- D-galactopyranose 1-phosphate + UDPglucose <=> D-Glucose 1-phosphate + UDP-D-galactose(2-) in the cytosol. UDPglucose-Hexose-1-Phosphate Uridylyltransferase (EC 2.7.7.12), no gene assigned. KEGG R00955; MetaNetX MNXR105090.
- D-Glucose 1-phosphate + H+ + UTP <=> Diphosphate + UDPglucose in the cytosol. UTP-Glucose-1-Phosphate Uridylyltransferase (EC 2.7.7.9), encoded by SPAR127_RS13180. MetaNetX MNXR69105.
- D-Tagatose 1,6-biphosphate <=> Dihydroxyacetone phosphate + Glyceraldehyde 3-phosphate in the cytosol. Tagatose-bisphosphate aldolase (EC 4.1.2.40), encoded by SPAR127_RS07705. MetaNetX MNXR51075.